ecModel_batch (SysBioChalmers/EnzymeConstrained_humanModels): Heme degradation
Organism: Homo sapiens
5 reactions and 2 genes.

reaction | equation | compartment | EC | gene rule | PMID
arm_HOXG: Heme Oxygenase 1 (arm) | 5 H+ + heme + 3 NADPH + 3 O2 → pmet_HOXG | cytosol | - | HMOX1 or HMOX2 | -
HOXGNo1: Heme Oxygenase 1 (No1) | pmet_HOXG [cytosol] + 0.0047646 prot_P09601 [extracellular] → biliverdin [cytosol] + CO [cytosol] + Fe2+ [cytosol] + 3 H2O [cytosol] + 3 NADP+ [cytosol] | several | - | HMOX1 | -
HOXGNo2: Heme Oxygenase 1 (No2) | pmet_HOXG [cytosol] + 0.0047646 prot_P30519 [extracellular] → biliverdin [cytosol] + CO [cytosol] + Fe2+ [cytosol] + 3 H2O [cytosol] + 3 NADP+ [cytosol] | several | - | HMOX2 | -
UGT1A10c: UDP-Glucuronosyltransferase 1-10 Precursor, Cytosol | bilirubin + UDP-glucuronate → bilirubin-monoglucuronoside + UDP | cytosol | - | - | -
UGT1A10c_REV: UDP-Glucuronosyltransferase 1-10 Precursor, Cytosol (reversible) | bilirubin-monoglucuronoside + UDP → bilirubin + UDP-glucuronate | cytosol | - | - | -

Genes: HMOX1, HMOX2